Carbon fixation in photosynthetic organisms in Gardnerella vaginalis
Subsystem of 2702.492 (emmamglass/bacterialvaginosis_interactions), a genome-scale metabolic model of Gardnerella vaginalis. It holds 3 reactions and 3 genes.
The model file names no subsystems; reactions are grouped by the subsystem or pathway that their identifiers have in BiGG, VMH, KEGG or MetaCyc, so a group may be only a fragment of its pathway.
Gene identifiers with a prefix, such as gva:HMPREF0424_0902, appear to be sequence matches in KEGG and can belong to other species.

1. Transketolase, Putative (rxn31366_c), EC 2.2.1.1
   D-fructose-6-phosphate + Glyceraldehyde3-phosphate ⇌ D-Xylulose5-phosphate + D-Erythrose4-phosphate  (cytosol)
   Genes: gva:HMPREF0424_0902

2. Sedoheptulose 1,7-Bisphosphate D-Glyceraldehyde-3-Phosphate-Lyase (rxn31868_c), EC 4.1.2.-, 4.1.2.13
   Glycerone-phosphate + D-Erythrose4-phosphate ⇌ Sedoheptulose 1,7-bisphosphate  (cytosol)
   Genes: gva:HMPREF0424_0114

3. D-fructose-6-phosphate D-erythrose-4-phosphate-lyase (adding phosphate, acetyl-phosphate-forming) (rxn15060_c), EC 4.1.2.22
   6-O-phosphonato-beta-D-fructofuranose + Phosphate → Acetylphosphate + H2O + D-Erythrose4-phosphate  (cytosol)
   Genes: gvg:HMPREF0421_20576

Genes: gva:HMPREF0424_0902, gva:HMPREF0424_0114, gvg:HMPREF0421_20576